Reactions with no subsystem in Lacticaseibacillus casei (part 1 of 3)
Subsystem of Lactobacillus casei strain 867_LCAS (Tjmoutinho/Lactobacillus), a genome-scale metabolic model of Lacticaseibacillus casei. It holds 299 reactions and 229 genes.

- H2O + N-Acyl-L-aspartate <-> L-Aspartate + Carboxylic acid in the cytosol. N-Acyl-L-aspartate amidohydrolase (EC 3.5.1.15), encoded by 1582__SBML_DOT#SBML_DOT__peg_._181.
- H2O + gly-asp-L <-> Glycine + L-Aspartate in the cytosol. aminopeptidase (EC 3.4.13.18), encoded by (1582__SBML_DOT#SBML_DOT__peg_._2250 or 1582__SBML_DOT#SBML_DOT__peg_._2747) or (1582__SBML_DOT#SBML_DOT__peg_._1085 or 1582__SBML_DOT#SBML_DOT__peg_._147).
- H2O + Gly-Phe <-> Glycine + L-Phenylalanine in the cytosol. Gly-Phe aminopeptidase (EC 3.4.11.2), encoded by (1582__SBML_DOT#SBML_DOT__peg_._2250 or 1582__SBML_DOT#SBML_DOT__peg_._2747) or (1582__SBML_DOT#SBML_DOT__peg_._1085 or 1582__SBML_DOT#SBML_DOT__peg_._147).
- H2O + L-alanylglycine <-> Glycine + L-Alanine in the cytosol. aminopeptidase (EC 3.4.13.18), encoded by (1582__SBML_DOT#SBML_DOT__peg_._2250 or 1582__SBML_DOT#SBML_DOT__peg_._2747) or (1582__SBML_DOT#SBML_DOT__peg_._1085 or 1582__SBML_DOT#SBML_DOT__peg_._147).
- H2O + Gly-Tyr <-> Glycine + L-Tyrosine in the cytosol. Gly-Try aminopeptidase (EC 3.4.11.2), encoded by (1582__SBML_DOT#SBML_DOT__peg_._2250 or 1582__SBML_DOT#SBML_DOT__peg_._2747) or (1582__SBML_DOT#SBML_DOT__peg_._1085 or 1582__SBML_DOT#SBML_DOT__peg_._147).
- H2O + Gly-Gln <-> Glycine + L-Glutamine in the cytosol. aminopeptidase (EC 3.4.13.18), encoded by (1582__SBML_DOT#SBML_DOT__peg_._2250 or 1582__SBML_DOT#SBML_DOT__peg_._2747) or (1582__SBML_DOT#SBML_DOT__peg_._1085 or 1582__SBML_DOT#SBML_DOT__peg_._147).
- H2O + Gly-Cys <-> Glycine + L-Cysteine in the cytosol. Gly-Cys aminopeptidase (EC 3.4.11.2), encoded by (1582__SBML_DOT#SBML_DOT__peg_._2250 or 1582__SBML_DOT#SBML_DOT__peg_._2747) or (1582__SBML_DOT#SBML_DOT__peg_._1085 or 1582__SBML_DOT#SBML_DOT__peg_._147).
- H2O + gly-glu-L <-> L-Glutamate + Glycine in the cytosol. methionyl aminopeptidase, encoded by (1582__SBML_DOT#SBML_DOT__peg_._2250 or 1582__SBML_DOT#SBML_DOT__peg_._2747) or (1582__SBML_DOT#SBML_DOT__peg_._1085 or 1582__SBML_DOT#SBML_DOT__peg_._147).
- ATP + L-Glutamate + 10-Formyltetrahydrofolate -> ADP + Phosphate + H+ + 10-Formyl-THF-L-glutamate in the cytosol. 10-Formyltetrahydrofolate:L-glutamate ligase (ADP-forming) (EC 6.3.2.12, 6.3.2.17), encoded by (1582__SBML_DOT#SBML_DOT__peg_._2351 or 1582__SBML_DOT#SBML_DOT__peg_._391) and (1582__SBML_DOT#SBML_DOT__peg_._2351 or 1582__SBML_DOT#SBML_DOT__peg_._391).
- H2O + ala-L-glu-L <-> L-Glutamate + L-Alanine in the cytosol. methionyl aminopeptidase, encoded by (1582__SBML_DOT#SBML_DOT__peg_._2250 or 1582__SBML_DOT#SBML_DOT__peg_._2747) or (1582__SBML_DOT#SBML_DOT__peg_._1085 or 1582__SBML_DOT#SBML_DOT__peg_._147).
- 2-Oxoglutarate + 4-Hydroxy-L-glutamate <-> L-Glutamate + 4-Hydroxy-2-oxoglutarate in the cytosol. 4-Hydroxy-L-glutamate:2-oxoglutarate aminotransferase (EC 2.6.1.23), encoded by 1582__SBML_DOT#SBML_DOT__peg_._1022 or 1582__SBML_DOT#SBML_DOT__peg_._1084.
- L-Glutamate + H+ + L-3-Cyanoalanine -> H2O + CO2 + gamma-Glutamyl-3-aminopropiononitrile in the cytosol. gamma-glutamyltranspeptidase family protein (EC 2.3.2.2), encoded by 1582__SBML_DOT#SBML_DOT__peg_._1988.
- ATP + L-Glutamate + H+ <-> ADP + L-Glutamyl 1-phosphate in the cytosol. ATP:L-glutamate 1-phosphotransferase (EC 2.7.2.13), encoded by 1582__SBML_DOT#SBML_DOT__peg_._1610.
- 41.2914 ATP + 0.00793966 NAD + 0.00793966 NADP + 0.00793966 CoA + 0.00793966 FAD + 0.00793966 Pyridoxal phosphate + 0.00793966 S-Adenosyl-L-methionine + 0.261005 L-Glutamate + 0.00793966 Heme + 0.00793966 Mn2+ + 0.409331 Glycine + 0.00793966 Zn2+ + 0.267561 L-Alanine + 0.0424026 GTP + 0.323695 L-Lysine + 0.148326 L-Aspartate + 0.00793966 GSH + 0.00793966 Sulfate + 0.193398 L-Arginine + 0.0261242 CTP + 0.261005 L-Glutamine + 0.216753 L-Serine + 0.00793966 TPP + 0.00793966 Cu2+ + 0.113498 L-Methionine + 0.0282247 UTP + 0.00793966 Ca2+ + 0.0544956 L-Tryptophan + 0.176189 L-Phenylalanine + 41.257 H+ + 0.11104 L-Tyrosine + 0.056954 L-Cysteine + 0.00793966 Tetrahydrofolate + 0.00793966 Cl- + 0.34746 L-Leucine + 0.0139933 dATP + 0.00793966 Putrescine + 0.0819482 L-Histidine + 0.161028 L-Proline + 0.148326 L-Asparagine + 0.00793966 Co2+ + 0.307716 L-Valine + 0.186842 L-Threonine + 0.00793966 Calomide + 0.00793966 10-Formyltetrahydrofolate + 0.00793966 K+ + 0.00793966 Riboflavin + 0.0128807 dGTP + 0.00793966 Mg + 0.00793966 Spermidine + 0.270429 L-Isoleucine + 0.00793966 5-Methyltetrahydrofolate + 0.0128807 dCTP + 0.0139933 TTP + 0.00793966 Siroheme + 0.00180606 Bactoprenyl diphosphate + 0.00793966 Fe2+ + 0.00793966 fe3 + 0.00180606 tcam + 0.00793966 ACP + 0.00793966 2-Demethylmenaquinone 8 + 0.00793966 Menaquinone 8 + 0.00858713 phosphatidylethanolamine dioctadecanoyl + 0.00858713 Phosphatidylglycerol dioctadecanoyl + 0.00793966 Ubiquinone-8 + 0.00180606 Peptidoglycan polymer (n subunits) + 0.00180606 glycerol teichoic acid (n=45), linked, unsubstituted + 0.00180606 glycerol teichoic acid (n=45), linked, D-ala substituted + 0.00180606 glycerol teichoic acid (n=45), linked, glucose substituted + 0.00858713 Diisoheptadecanoylphosphatidylethanolamine + 0.00858713 Dianteisoheptadecanoylphosphatidylethanolamine + 0.00858713 Diisoheptadecanoylphosphatidylglycerol + 0.00858713 Dianteisoheptadecanoylphosphatidylglycerol + 0.00180606 Stearoyllipoteichoic acid (n=24), linked, unsubstituted + 0.00180606 Isoheptadecanoyllipoteichoic acid (n=24), linked, unsubstituted + 0.00180606 Anteisoheptadecanoyllipoteichoic acid (n=24), linked, unsubstituted + 0.00180606 Stearoyllipoteichoic acid (n=24), linked, glucose substituted + 0.00180606 Isoheptadecanoyllipoteichoic acid (n=24), linked, glucose substituted + 0.00180606 Anteisoheptadecanoyllipoteichoic acid (n=24), linked, glucose substituted + 0.00180606 Stearoyllipoteichoic acid (n=24), linked, N-acetyl-D-glucosamine + 0.00180606 Isoheptadecanoyllipoteichoic acid (n=24), linked, N-acetyl-D-glucosamine + 0.00180606 Anteisoheptadecanoyllipoteichoic acid (n=24), linked, N-acetyl-D-glucosamine + 0.00180606 Stearoyllipoteichoic acid (n=24), linked, D-alanine substituted + 0.00180606 Isoheptadecanoyllipoteichoic acid (n=24), linked, D-alanine substituted + 0.00180606 Anteisoheptadecanoyllipoteichoic acid (n=24), linked, D-alanine substituted + 0.00858713 Stearoylcardiolipin (B. subtilis) + 0.00858713 Isoheptadecanoylcardiolipin (B. subtilis) + 0.00858713 Anteisoheptadecanoylcardiolipin (B. subtilis) + Protein biosynthesis + DNA replication + RNA transcription -> 45.354 H2O + 41.257 ADP + 41.2491 Phosphate + 0.184894 PPi + 0.00793966 Dimethylbenzimidazole + 0.00793966 Cobinamide + Biomass + 0.00793966 apo-ACP + 0.00722423 Peptidoglycan polymer (n-1 subunits) in the cytosol. GramPositiveBiomass auto biomass, no gene assigned.
- Undecaprenyl-diphospho-N-acetylmuramoyl--N-acetylglucosamine-L-ala-D-glu-meso-2-6-diaminopimeloyl-D-ala-D-ala + Peptidoglycan polymer (n-1 subunits) <-> Bactoprenyl diphosphate + Peptidoglycan polymer (n subunits) in the cytosol. Peptidoglycan subunit synthesis, encoded by 1582__SBML_DOT#SBML_DOT__peg_._1027 or 1582__SBML_DOT#SBML_DOT__peg_._1413 or 1582__SBML_DOT#SBML_DOT__peg_._2049.
- Prenol-45n teichoic acid-glucose substituted + Peptidoglycan polymer (n-1 subunits) -> H+ + Undecaprenylphosphate + glycerol teichoic acid (n=45), linked, glucose substituted in the cytosol. Teichoic acid (glucose substituted) export (EC 3.6.3.40), no gene assigned.
- Prenol-45n teichoic acid-alanine substituted + Peptidoglycan polymer (n-1 subunits) -> H+ + Undecaprenylphosphate + glycerol teichoic acid (n=45), linked, D-ala substituted in the cytosol. Teichoic acid (D-alanine substituted) export (EC 3.6.3.40), no gene assigned.
- Prenol-45n teichoic acid + Peptidoglycan polymer (n-1 subunits) -> H+ + Undecaprenylphosphate + glycerol teichoic acid (n=45), linked, unsubstituted in the cytosol. Teichoic acid (unsubstituted) export (EC 3.6.3.40), no gene assigned.
- H2O + ala-L-Thr-L <-> L-Alanine + L-Threonine in the cytosol. methionyl aminopeptidase, encoded by (1582__SBML_DOT#SBML_DOT__peg_._2250 or 1582__SBML_DOT#SBML_DOT__peg_._2747) or (1582__SBML_DOT#SBML_DOT__peg_._1085 or 1582__SBML_DOT#SBML_DOT__peg_._147).
- H2O + Ala-Gln <-> L-Alanine + L-Glutamine in the cytosol. aminopeptidase (EC 3.4.13.18), encoded by (1582__SBML_DOT#SBML_DOT__peg_._2250 or 1582__SBML_DOT#SBML_DOT__peg_._2747) or (1582__SBML_DOT#SBML_DOT__peg_._1085 or 1582__SBML_DOT#SBML_DOT__peg_._147).
- H2O + ala-L-asp-L <-> L-Alanine + L-Aspartate in the cytosol. aminopeptidase (EC 3.4.13.18), encoded by (1582__SBML_DOT#SBML_DOT__peg_._2250 or 1582__SBML_DOT#SBML_DOT__peg_._2747) or (1582__SBML_DOT#SBML_DOT__peg_._1085 or 1582__SBML_DOT#SBML_DOT__peg_._147).
- H2O + Ala-His <-> L-Alanine + L-Histidine in the cytosol. aminopeptidase (EC 3.4.13.18), encoded by (1582__SBML_DOT#SBML_DOT__peg_._2250 or 1582__SBML_DOT#SBML_DOT__peg_._2747) or (1582__SBML_DOT#SBML_DOT__peg_._1085 or 1582__SBML_DOT#SBML_DOT__peg_._147).
- H2O + H+ + met-L-ala-L <-> L-Alanine + L-Methionine in the cytosol. methionyl aminopeptidase, encoded by (1582__SBML_DOT#SBML_DOT__peg_._2250 or 1582__SBML_DOT#SBML_DOT__peg_._2747) or (1582__SBML_DOT#SBML_DOT__peg_._1085 or 1582__SBML_DOT#SBML_DOT__peg_._147).
- H2O + Gly-Met <-> Glycine + L-Methionine in the cytosol. aminopeptidase (EC 3.4.13.18), encoded by (1582__SBML_DOT#SBML_DOT__peg_._2250 or 1582__SBML_DOT#SBML_DOT__peg_._2747) or (1582__SBML_DOT#SBML_DOT__peg_._1085 or 1582__SBML_DOT#SBML_DOT__peg_._147).
- H2O + Gly-Leu <-> Glycine + L-Leucine in the cytosol. Gly-Leu aminopeptidase (EC 3.4.11.2), encoded by (1582__SBML_DOT#SBML_DOT__peg_._2250 or 1582__SBML_DOT#SBML_DOT__peg_._2747) or (1582__SBML_DOT#SBML_DOT__peg_._1085 or 1582__SBML_DOT#SBML_DOT__peg_._147).
- H2O + Glycodeoxycholate <-> Glycine + Deoxycholate in the cytosol. Glycodeoxycholate amidohydrolase (EC 3.5.1.24), encoded by 1582__SBML_DOT#SBML_DOT__peg_._2176.
- H2O + gly-asn-L <-> Glycine + L-Asparagine in the cytosol. methionyl aminopeptidase, encoded by (1582__SBML_DOT#SBML_DOT__peg_._2250 or 1582__SBML_DOT#SBML_DOT__peg_._2747) or (1582__SBML_DOT#SBML_DOT__peg_._1085 or 1582__SBML_DOT#SBML_DOT__peg_._147).
- H2O + Taurodeoxycholate <-> Taurine + Deoxycholate in the cytosol. Taurodeoxycholate amidohydrolase (EC 3.5.1.24), encoded by 1582__SBML_DOT#SBML_DOT__peg_._2176.
- H2O + H+ + N(alpha)-Benzyloxycarbonyl-L-leucine <-> CO2 + L-Leucine + Phenylcarbinol in the cytosol. N(alpha)-Benzyloxycarbonyl-L-leucine urethanehydrolase (EC 3.5.1.64), encoded by 1582__SBML_DOT#SBML_DOT__peg_._1548 or 1582__SBML_DOT#SBML_DOT__peg_._1549.
- H2O + 2 NAD + L-Histidinol <-> 2 NADH + 3 H+ + L-Histidine in the cytosol. L-Histidinol:NAD+ oxidoreductase (EC 1.1.1.23), encoded by 1582__SBML_DOT#SBML_DOT__peg_._571.
- ATP + L-Tyrosine + L-Cysteine + 1-deoxy-D-xylulose5-phosphate -> H2O + CO2 + PPi + AMP + L-Alanine + 2 H+ + 4-Methyl-5--2-phosphoethyl-thiazole + 4-Hydroxy-benzylalcohol in the cytosol. thiazole phosphate synthesis, encoded by 1582__SBML_DOT#SBML_DOT__peg_._429.
- H2O + O-Acylcarnitine <-> Carboxylic acid + H+ + Carnitine in the cytosol. O-Acylcarnitine acylhydrolase (EC 3.1.1.28), encoded by 1582__SBML_DOT#SBML_DOT__peg_._2455.
- H2O + Acyl-CoA <-> CoA + Carboxylic acid + 2 H+ in the cytosol. Acyl-CoA hydrolase (EC 3.1.2.18, 3.1.2.19, 3.1.2.20), encoded by 1582__SBML_DOT#SBML_DOT__peg_._1039 or 1582__SBML_DOT#SBML_DOT__peg_._2334.
- 24 UDP-glucose + Palmitoyllipoteichoic acid (n=24), linked, unsubstituted <-> 24 UDP + Palmitoyllipoteichoic acid (n=24), linked, glucose substituted in the cytosol. palmitoyl-lipoteichoic acid synthesis (n=24), linked, glucose substituted (EC 2.4.1.52), encoded by 1582__SBML_DOT#SBML_DOT__peg_._1509 or 1582__SBML_DOT#SBML_DOT__peg_._1510 or 1582__SBML_DOT#SBML_DOT__peg_._2754 or 1582__SBML_DOT#SBML_DOT__peg_._2755 or 1582__SBML_DOT#SBML_DOT__peg_._867 or 1582__SBML_DOT#SBML_DOT__peg_._868.
- ATP + CoA + fa6 -> PPi + AMP + fa6coa in the cytosol. FACOAL160(ISO) (EC 6.2.1.3), encoded by 1582__SBML_DOT#SBML_DOT__peg_._1883.
- CoA + 2 H+ + 14-methyl-pentadecanoyl-ACP <-> fa6coa + ACP in the cytosol. 14-methyl-pentadecanoyl-ACP:[acyl-carrier-protein] transferase (EC 2.3.1.0), encoded by 1582__SBML_DOT#SBML_DOT__peg_._2761.
- CoA + Myristoyl-ACP <-> Myristoyl-CoA + ACP in the cytosol. [Acyl-carrier-protein] acetyltransferase, encoded by 1582__SBML_DOT#SBML_DOT__peg_._2761.
- CoA + H+ + Octodecanoyl-ACP <-> strcoa + ACP in the cytosol. stearyl-ACP:[acyl-carrier-protein] transferase (EC 2.3.1.3), encoded by 1582__SBML_DOT#SBML_DOT__peg_._2761.
- CoA + 2 H+ + 13-methyl-tetra-decanoyl-ACP <-> fa3coa + ACP in the cytosol. 13-methyl-tetra-decanoyl-ACP:[acyl-carrier-protein] transferase (EC 2.3.1.0), encoded by 1582__SBML_DOT#SBML_DOT__peg_._2761.
- 2-Methylbutyryl-CoA + ACP <-> CoA + H+ + 2-methylbutyryl-ACP in the cytosol. 2-methylbutanoyl-CoA:[acyl-carrier-protein] transferase (EC 2.3.1.0), encoded by 1582__SBML_DOT#SBML_DOT__peg_._2761.
- Malonyl-acyl-carrierprotein- + 2-methylbutyryl-ACP -> CO2 + ACP + 4-methyl-3-oxo-hexanoyl-ACP in the cytosol. 4-methyl-3-oxo-hexanoyl-ACP:malonyl-[acyl-carrier-protein] C-acyltransferase (decarboxylating) (EC 2.3.1.0), encoded by 1582__SBML_DOT#SBML_DOT__peg_._2759 and 1582__SBML_DOT#SBML_DOT__peg_._2764.
- Isobutyryl-CoA + ACP <-> CoA + H+ + isobutyryl-ACP in the cytosol. 2-methylpropionyl-CoA:[acyl-carrier-protein] transferase (EC 2.3.1.0), encoded by 1582__SBML_DOT#SBML_DOT__peg_._2761.
- Malonyl-acyl-carrierprotein- + isobutyryl-ACP -> CO2 + ACP + 4-methyl-3-oxo-pentanoyl-ACP in the cytosol. 2-methylpropionyl-ACP:malonyl-[acyl-carrier-protein] C-acyltransferase (decarboxylating) (EC 2.3.1.0), encoded by 1582__SBML_DOT#SBML_DOT__peg_._2759 and 1582__SBML_DOT#SBML_DOT__peg_._2764.
- CoA + 2 H+ + 14-methyl-hexa-decanoyl-ACP <-> fa12coa + ACP in the cytosol. 14-methyl-hexa-decanoyl-ACP:[acyl-carrier-protein] transferase (EC 2.3.1.0), encoded by 1582__SBML_DOT#SBML_DOT__peg_._2761.
- fa12coa + 1-anteisoheptadecanoyl-sn-glycerol 3-phosphate -> CoA + H+ + 1,2-dianteisoheptadecanoyl-sn-glycerol 3-phosphate in the cytosol. anteisoheptadecanoyl-1-acylglycerol-3-phosphate O-acyltransferase (EC 2.3.1.51), no gene assigned.
- ATP + 1,2-Dianteisoheptadecanoyl-sn-glycerol <-> ADP + 1,2-dianteisoheptadecanoyl-sn-glycerol 3-phosphate in the cytosol. anteisoheptadecanoyl-Diacylglycerol kinase (EC 2.7.1.107), encoded by 1582__SBML_DOT#SBML_DOT__peg_._1577.
- CTP + 1,2-dianteisoheptadecanoyl-sn-glycerol 3-phosphate <-> PPi + H+ + CDP-1,2-dianteisoheptadecanoylglycerol in the cytosol. anteisoheptadecanoyl-phosphatidate cytidylyltransferase (EC 2.7.7.41), encoded by 1582__SBML_DOT#SBML_DOT__peg_._81.
- Glycerol-3-phosphate + CDP-1,2-dianteisoheptadecanoylglycerol <-> CMP + Dianteisoheptadecanoylphosphatidylglycerophosphate in the cytosol. anteisoheptadecanoyl-CDPdiacylglycerol:sn-glycerol-3-phosphate 3-phosphatidyltransferase (EC 2.7.8.5), encoded by 1582__SBML_DOT#SBML_DOT__peg_._2442.
- H2O + Dianteisoheptadecanoylphosphatidylglycerophosphate -> Phosphate + H+ + Dianteisoheptadecanoylphosphatidylglycerol in the cytosol. anteisoheptadecanoyl-Phosphatidylglycerophosphate phosphohydrolase (EC 3.1.3.27), no gene assigned.
- 2 Dianteisoheptadecanoylphosphatidylglycerol -> Glycerol + Anteisoheptadecanoylcardiolipin (B. subtilis) in the cytosol. anteisoheptadecanoyl-cardiolipin synthase, no gene assigned.
- H2O + Glycerophosphoglycerol <-> H+ + Glycerol-3-phosphate + Glycerol in the cytosol. Glycerophosphodiester phosphodiesterase (Glycerophosphoglycerol) (EC 3.1.4.46), encoded by 1582__SBML_DOT#SBML_DOT__peg_._1409 or 1582__SBML_DOT#SBML_DOT__peg_._1762 or 1582__SBML_DOT#SBML_DOT__peg_._186.
- Glycerol-3-phosphate + CDP-1,2-diisopentadecanoylglycerol <-> CMP + Diisopentadecanoylphosphatidylglycerophosphate in the cytosol. isopentadecanoyl-CDPdiacylglycerol:sn-glycerol-3-phosphate 3-phosphatidyltransferase (EC 2.7.8.5), encoded by 1582__SBML_DOT#SBML_DOT__peg_._2442.
- Glycerol-3-phosphate + CDP-1,2-dianteisopentadecanoylglycerol <-> CMP + Dianteisopentadecanoylphosphatidylglycerophosphate in the cytosol. anteisopentadecanoyl-CDPdiacylglycerol:sn-glycerol-3-phosphate 3-phosphatidyltransferase (EC 2.7.8.5), encoded by 1582__SBML_DOT#SBML_DOT__peg_._2442.
- Glycerol-3-phosphate + CDP-1,2-dihexadecanoylglycerol <-> CMP + Phosphatidylglycerophosphate dihexadecanoyl in the cytosol. Phosphatidylglycerol synthase (n-C16:0) (EC 2.7.8.5), encoded by 1582__SBML_DOT#SBML_DOT__peg_._2442.
- Glycerol-3-phosphate + CDP-1,2-dioctadec-11-enoylglycerol <-> CMP + Phosphatidylglycerophosphate dioctadec-11-enoyl in the cytosol. Phosphatidylglycerol synthase (n-C18:1) (EC 2.7.8.5), encoded by 1582__SBML_DOT#SBML_DOT__peg_._2442.
- Glycerol-3-phosphate + CDP-1,2-diisohexadecanoylglycerol <-> CMP + Diisohexadecanoylphosphatidylglycerophosphate in the cytosol. isohexadecanoyl-CDPdiacylglycerol:sn-glycerol-3-phosphate 3-phosphatidyltransferase (EC 2.7.8.5), encoded by 1582__SBML_DOT#SBML_DOT__peg_._2442.
- Glycerol-3-phosphate + Menaquinone 8 -> Glycerone-phosphate + Menaquinol 8 in the cytosol. glycerol-3-phosphate dehydrogenase (menaquinone-8) (EC 1.1.99.5), encoded by 1582__SBML_DOT#SBML_DOT__peg_._1377.
- Glycerol-3-phosphate + CDP-1,2-dioctadecanoylglycerol <-> CMP + Phosphatidylglycerophosphate dioctadecanoyl in the cytosol. Phosphatidylglycerol synthase (n-C18:0) (EC 2.7.8.5), encoded by 1582__SBML_DOT#SBML_DOT__peg_._2442.
- Glycerol-3-phosphate + CDP-1,2-ditetradec-7-enoylglycerol <-> CMP + Phosphatidylglycerophosphate ditetradec-7-enoyl in the cytosol. Phosphatidylglycerol synthase (n-C14:1) (EC 2.7.8.5), encoded by 1582__SBML_DOT#SBML_DOT__peg_._2442.
- Glycerol-3-phosphate + CDP-1,2-ditetradecanoylglycerol <-> CMP + Phosphatidylglycerophosphate ditetradecanoyl in the cytosol. Phosphatidylglycerol synthase (n-C14:0) (EC 2.7.8.5), encoded by 1582__SBML_DOT#SBML_DOT__peg_._2442.
- Glycerol-3-phosphate + CDP-1,2-diisoheptadecanoylglycerol <-> CMP + Diisoheptadecanoylphosphatidylglycerophosphate in the cytosol. isoheptadecanoyl-CDPdiacylglycerol:sn-glycerol-3-phosphate 3-phosphatidyltransferase (EC 2.7.8.5), encoded by 1582__SBML_DOT#SBML_DOT__peg_._2442.
- H2O + Diisoheptadecanoylphosphatidylglycerophosphate -> Phosphate + H+ + Diisoheptadecanoylphosphatidylglycerol in the cytosol. isoheptadecanoyl-Phosphatidylglycerophosphate phosphohydrolase (EC 3.1.3.27), no gene assigned.
- 2 Diisoheptadecanoylphosphatidylglycerol -> Glycerol + Isoheptadecanoylcardiolipin (B. subtilis) in the cytosol. isoheptadecanoyl-cardiolipin synthase, no gene assigned.
- Glycerol-3-phosphate + CDP-1,2-diisotetradecanoylglycerol <-> CMP + Diisotetradecanoylphosphatidylglycerophosphate in the cytosol. isotetradecanoyl-CDPdiacylglycerol:sn-glycerol-3-phosphate 3-phosphatidyltransferase (EC 2.7.8.5), encoded by 1582__SBML_DOT#SBML_DOT__peg_._2442.
- Glycerol-3-phosphate + CDP-1,2-didodecanoylglycerol <-> CMP + Phosphatidylglycerophosphate didodecanoyl in the cytosol. Phosphatidylglycerol synthase (n-C12:0) (EC 2.7.8.5), encoded by 1582__SBML_DOT#SBML_DOT__peg_._2442.
- Glycerol-3-phosphate + CDP-1,2-dihexadec-9-enoylglycerol <-> CMP + Phosphatidylglycerophosphate dihexadec-9-enoyl in the cytosol. Phosphatidylglycerol synthase (n-C16:1) (EC 2.7.8.5), encoded by 1582__SBML_DOT#SBML_DOT__peg_._2442.
- 2 H+ + Glycerol-3-phosphate + ocdca -> H2O + 2-octadecanoyl-sn-glycerol 3-phosphate in the cytosol. Lysophospholipase L2 (2-acylglycerophosphotidate, n-C18:0) (EC 3.1.1.5), no gene assigned.
- H+ + ocdca + 2-octadecanoyl-sn-glycerol 3-phosphate -> H2O + 1,2-dioctadecanoyl-sn-glycerol 3-phosphate in the cytosol. Phospholipase A1 (phosphatidate, n-C18:0) (periplasm) (EC 3.1.1.32), no gene assigned.
- CTP + 1,2-dioctadecanoyl-sn-glycerol 3-phosphate <-> PPi + H+ + CDP-1,2-dioctadecanoylglycerol in the cytosol. CDP-diacylglycerol synthetase (n-C18:0) (EC 2.7.7.41), encoded by 1582__SBML_DOT#SBML_DOT__peg_._81.
- ATP + 1,2-Diacyl-sn-glycerol dioctadecanoyl <-> ADP + 1,2-dioctadecanoyl-sn-glycerol 3-phosphate in the cytosol. diacylglycerol kinase (n-C18:0) (EC 2.7.1.107), encoded by 1582__SBML_DOT#SBML_DOT__peg_._1577.
- Glycerol-3-phosphate + fa11coa -> CoA + 1-isoheptadecanoyl-sn-glycerol 3-phosphate in the cytosol. isoheptadecanoyl-glycerol-3-phosphate O-acyltransferase (EC 2.3.1.15), no gene assigned.
- fa11coa + 1-isoheptadecanoyl-sn-glycerol 3-phosphate -> CoA + H+ + 1,2-diisoheptadecanoyl-sn-glycerol 3-phosphate in the cytosol. isoheptadecanoyl-1-acylglycerol-3-phosphate O-acyltransferase (EC 2.3.1.51), no gene assigned.
- ATP + 1,2-Diisoheptadecanoyl-sn-glycerol <-> ADP + 1,2-diisoheptadecanoyl-sn-glycerol 3-phosphate in the cytosol. isoheptadecanoyl-Diacylglycerol kinase (EC 2.7.1.107), encoded by 1582__SBML_DOT#SBML_DOT__peg_._1577.
- CTP + 1,2-diisoheptadecanoyl-sn-glycerol 3-phosphate <-> PPi + H+ + CDP-1,2-diisoheptadecanoylglycerol in the cytosol. isoheptadecanoyl-phosphatidate cytidylyltransferase (EC 2.7.7.41), encoded by 1582__SBML_DOT#SBML_DOT__peg_._81.
- L-Serine + CDP-1,2-diisoheptadecanoylglycerol -> CMP + 2 H+ + Diisoheptadecanoylphosphatidylserine in the cytosol. isoheptadecanoyl-CDPdiacylglycerol-serine O-phosphatidyltransferase (EC 2.7.8.8), no gene assigned.
- 2 H+ + Diisoheptadecanoylphosphatidylserine -> CO2 + Diisoheptadecanoylphosphatidylethanolamine in the cytosol. isoheptadecanoyl-phosphatidylserine decarboxylase (EC 4.1.1.65), no gene assigned.
- Glycerol-3-phosphate + fa12coa -> CoA + 1-anteisoheptadecanoyl-sn-glycerol 3-phosphate in the cytosol. anteisoheptadecanoyl-glycerol-3-phosphate O-acyltransferase (EC 2.3.1.15), no gene assigned.
- L-Serine + CDP-1,2-dianteisoheptadecanoylglycerol -> CMP + 2 H+ + Dianteisoheptadecanoylphosphatidylserine in the cytosol. anteisoheptadecanoyl-CDPdiacylglycerol-serine O-phosphatidyltransferase (EC 2.7.8.8), no gene assigned.
- 2 H+ + Dianteisoheptadecanoylphosphatidylserine -> CO2 + Dianteisoheptadecanoylphosphatidylethanolamine in the cytosol. anteisoheptadecanoyl-phosphatidylserine decarboxylase (EC 4.1.1.65), no gene assigned.
- CoA + 2 H+ + 12-methyl-tetra-decanoyl-ACP <-> fa4coa + ACP in the cytosol. 12-methyl-tetra-decanoyl-ACP:[acyl-carrier-protein] transferase (EC 2.3.1.0), encoded by 1582__SBML_DOT#SBML_DOT__peg_._2761.
- CoA + 2 H+ + 12-methyl-tridecanoyl-ACP <-> fa1coa + ACP in the cytosol. 12-methyl-tridecanoyl-ACP:[acyl-carrier-protein] transferase (EC 2.3.1.0), encoded by 1582__SBML_DOT#SBML_DOT__peg_._2761.
- CoA + 2 H+ + 15-methyl-hexa-decanoyl-ACP <-> fa11coa + ACP in the cytosol. 15-methyl-hexa-decanoyl-ACP:[acyl-carrier-protein] transferase (EC 2.3.1.0), encoded by 1582__SBML_DOT#SBML_DOT__peg_._2761.
- Isovaleryl-CoA + ACP <-> CoA + H+ + isovaleryl-ACP in the cytosol. 3-methylbutanoyl-CoA:[acyl-carrier-protein] transferase (EC 2.3.1.0), encoded by 1582__SBML_DOT#SBML_DOT__peg_._2761.
- Malonyl-acyl-carrierprotein- + isovaleryl-ACP -> CO2 + ACP + 5-methyl-3-oxo-hexanoyl-ACP in the cytosol. 3-methylbutanoyl-ACP:malonyl-[acyl-carrier-protein] C-acyltransferase (decarboxylating) (EC 2.3.1.0), encoded by 1582__SBML_DOT#SBML_DOT__peg_._2759 and 1582__SBML_DOT#SBML_DOT__peg_._2764.
- NADPH + H+ + 5-methyl-3-oxo-hexanoyl-ACP -> NADP + 5-methyl-3-hydroxy-hexanoyl-ACP in the cytosol. 5-methyl-3-oxo-hexanoyl-ACP:NADP+ oxidoreductase (EC 1.1.1.0), no gene assigned.
- 5-methyl-3-hydroxy-hexanoyl-ACP -> H2O + 5-methyl-trans-hex-2-enoyl-ACP in the cytosol. 5-methyl-3-hydroxy-hexanoyl-ACP hydro-lyase (EC 4.2.1.0), no gene assigned.
- NADH + H+ + 5-methyl-trans-hex-2-enoyl-ACP -> NAD + 5-methyl-hexanoyl-ACP in the cytosol. 5-methyl-trans-hex-2-enoyl-ACP:NAD+ oxidoreductase (A-specific) (EC 1.3.1.0), no gene assigned.
- Malonyl-acyl-carrierprotein- + 5-methyl-hexanoyl-ACP -> CO2 + ACP + 7-methyl-3-oxo-octanoyl-ACP in the cytosol. 5-methyl-hexanoyl-ACP:malonyl-[acyl-carrier-protein] C-acyltransferase (decarboxylating) (EC 2.3.1.0), encoded by 1582__SBML_DOT#SBML_DOT__peg_._2759 and 1582__SBML_DOT#SBML_DOT__peg_._2764.
- NADPH + H+ + 7-methyl-3-oxo-octanoyl-ACP -> NADP + 7-methyl-3-hydroxy-octanoyl-ACP in the cytosol. 7-methyl-3-oxo-octanoyl-ACP:NADP+ oxidoreductase (EC 1.1.1.0), no gene assigned.
- 7-methyl-3-hydroxy-octanoyl-ACP -> H2O + 7-methyl-trans-oct-2-enoyl-ACP in the cytosol. 7-methyl-3-hydroxy-octanoyl-ACP hydro-lyase (EC 4.2.1.0), no gene assigned.
- NADPH + H+ + 7-methyl-trans-oct-2-enoyl-ACP -> NADP + 7-methyl-octanoyl-ACP in the cytosol. 7-methyl-trans-oct-2-enoyl-ACP:NADP+ oxidoreductase (A-specific) (EC 1.3.1.0), no gene assigned.
- Malonyl-acyl-carrierprotein- + 7-methyl-octanoyl-ACP -> CO2 + ACP + 9-methyl-3-oxo-decanoyl-ACP in the cytosol. 7-methyl-octanoyl-ACP:malonyl-[acyl-carrier-protein] C-acyltransferase (decarboxylating) (EC 2.3.1.0), encoded by 1582__SBML_DOT#SBML_DOT__peg_._2759 and 1582__SBML_DOT#SBML_DOT__peg_._2764.
- NADPH + H+ + 9-methyl-3-oxo-decanoyl-ACP -> NADP + 9-methyl-3-hydroxy-decanoyl-ACP in the cytosol. 9-methyl-3-oxo-decanoyl-ACP:NADP+ oxidoreductase (EC 1.1.1.0), no gene assigned.
- 9-methyl-3-hydroxy-decanoyl-ACP -> H2O + 9-methyl-trans-dec-2-enoyl-ACP in the cytosol. 9-methyl-3-hydroxy-decanoyl-ACP hydro-lyase (EC 4.2.1.0), no gene assigned.
- NADPH + H+ + 9-methyl-trans-dec-2-enoyl-ACP -> NADP + 9-methyl-decanoyl-ACP in the cytosol. 9-methyl-trans-dec-2-enoyl-ACP:NADP+ oxidoreductase (A-specific) (EC 1.3.1.0), no gene assigned.
- Malonyl-acyl-carrierprotein- + 9-methyl-decanoyl-ACP -> CO2 + ACP + 11-methyl-3-oxo-dodecanoyl-ACP in the cytosol. 9-methyl-decanoyl-ACP:malonyl-[acyl-carrier-protein] C-acyltransferase (decarboxylating) (EC 2.3.1.0), encoded by 1582__SBML_DOT#SBML_DOT__peg_._2759 and 1582__SBML_DOT#SBML_DOT__peg_._2764.